One subsystem of AGORA2 Staphylococcus aureus M0154, a genome-scale metabolic model of Staphylococcus aureus M0154, version 2.01: 10 reactions and 9 genes.

1. 5aizc decarboxylase, EC 4.1.1.21
   5-amino-1-(5-phospho-D-ribosyl)imidazole-4-carboxylate + proton => 5-amino-1-(5-phospho-D-ribosyl)imidazole + Carbon dioxide  (cytosol)
   Genes: (UG7_RS13235 and UG7_RS13240) or UG7_RS13240 or UG7_RS13235
   MetaNetX MNXR81638

2. adenosine hydrolase, EC 3.2.2.8
   Adenosine + Water => Adenine + D-ribose  (cytosol)
   Genes: UG7_RS09200
   MetaNetX MNXR68287

3. Purine-Nucleoside Phosphorylase (Deoxyadenosine), EC 2.4.2.1
   2-deoxyadenosine + hydrogenphosphate <=> 2-Deoxy-D-ribose 1-phosphate + Adenine  (cytosol)
   Genes: UG7_RS05285 or UG7_RS08675
   Rhea 27745; KEGG R02557; MetaNetX MNXR103344

4. Purine-Nucleoside Phosphorylase (Deoxyguanosine), EC 2.4.2.1, 2.4.2.4
   Deoxyguanosine + hydrogenphosphate <=> 2-Deoxy-D-ribose 1-phosphate + Guanine  (cytosol)
   Genes: UG7_RS05285 or UG7_RS08675
   Rhea 27741; KEGG R01969; MetaNetX MNXR103346

5. Purine-Nucleoside Phosphorylase (Deoxyinosine), EC 2.4.2.1, 2.4.2.4
   Deoxyinosine + hydrogenphosphate <=> 2-Deoxy-D-ribose 1-phosphate + Hypoxanthine  (cytosol)
   Genes: UG7_RS08675 or UG7_RS05285
   Rhea 27753; KEGG R02748; MetaNetX MNXR103348

6. Purine-Nucleoside Phosphorylase (Inosine), EC 2.4.2.1, 2.4.2.15
   Inosine + hydrogenphosphate <=> Hypoxanthine + alpha-D-Ribose 1-phosphate  (cytosol)
   Genes: UG7_RS05285 or UG7_RS08675
   Rhea 27649; KEGG R01863; MetaNetX MNXR103347

7. Purine-Nucleoside Phosphorylase (Guanosine), EC 2.4.2.1, 2.4.2.15
   Guanosine + hydrogenphosphate <=> Guanine + alpha-D-Ribose 1-phosphate  (cytosol)
   Genes: UG7_RS05285 or UG7_RS08675
   Rhea 13236; KEGG R02147; MetaNetX MNXR103345

8. 5-Nucleotidase (IMP), EC 3.1.3.5, 3.1.3.99
   Water + IMP => Inosine + hydrogenphosphate  (cytosol)
   Genes: UG7_RS08230
   Rhea 27721; KEGG R01126; MetaNetX MNXR102030

9. xanthine phosphoribosyltransferase, EC 2.4.2.22, 2.4.2.8
   5-Phospho-alpha-D-ribose 1-diphosphate + Xanthine => Diphosphate + Xanthosine 5-phosphate  (cytosol)
   Genes: 1158512.3.333.peg
   KEGG R02142; MetaNetX MNXR105243

10. Xanthine phosphoribosyltransferase, reversible, EC 2.4.2.22, 2.4.2.8
   Diphosphate + Xanthosine 5-phosphate <=> 5-Phospho-alpha-D-ribose 1-diphosphate + Xanthine  (cytosol)
   Genes: UG7_RS10515 or UG7_RS09900
   MetaNetX MNXR70076

Genes: UG7_RS13235, UG7_RS13240, UG7_RS09200, UG7_RS08230, UG7_RS05285, UG7_RS08675, 1158512.3.333.peg, UG7_RS10515, UG7_RS09900

Subsystem: Purine catabolism